1041522.3 (emmamglass/ProbioticsAndWomensHealth): Butanoate metabolism
Organism: Mycobacterium colombiense CECT 3035
8 reactions and 20 genes.
The model file names no subsystems; reactions are grouped by the subsystem or pathway that their identifiers have in BiGG, VMH, KEGG or MetaCyc, so a group may be only a fragment of its pathway.
Gene identifiers with a prefix, such as rpx:Rpdx1_2744, appear to be sequence matches in KEGG and can belong to other species.

1. (S,S)-Butane-2,3-diol:NAD+ oxidoreductase, EC 1.1.1.76
   (S,S)-2,3-Butanediol + NAD <=> NADH + H+ + ACTN  (cytosol)
   Genes: rpx:Rpdx1_2744 or mpq:ABA45_15125 or smal:SMALA_5245 or sphd:HY78_08930 or sphr:BSY17_3782 or dtm:BJL86_2718 or spht:K426_28490 or pset:THL1_4406 or amyy:YIM_25895 or cmb:CSW64_18790 or cser:CCO03_18620 or mia:OCU_00960

2. Acetoin:NAD+ oxidoreductase, EC 1.1.1.-, 1.1.1.304, 1.1.1.5
   ACTN + NAD <=> DTYL + NADH + H+  (cytosol)
   Genes: rpx:Rpdx1_2744 or mpq:ABA45_15125 or smal:SMALA_5245 or sphd:HY78_08930 or sphr:BSY17_3782 or dtm:BJL86_2718 or spht:K426_28490 or pset:THL1_4406 or amyy:YIM_25895 or cmb:CSW64_18790 or cser:CCO03_18620 or mia:OCU_00960

3. (R)-Acetoin:NAD+ oxidoreductase, EC 1.1.1.303
   (-)-acetoin + NAD <=> NADH + H+ + DTYL  (cytosol)
   Genes: dtm:BJL86_2718 or amyy:YIM_25895 or mhyd:GTQ55_06805 or micc:AUP74_02744

4. (R,R)-Butane-2,3-diol:NAD+ oxidoreductase, EC 1.1.1.4
   BDOH + NAD <=> NADH + H+ + ACTN  (cytosol)
   Genes: dtm:BJL86_2718 or amyy:YIM_25895 or mhyd:GTQ55_06805 or micc:AUP74_02744

5. 4-hydroxybutanoate:NADP+ oxidoreductase, EC 1.1.1.-, 1.1.1.co, 1.2.1.16
   NADPH + H+ + 4-Oxobutanoate <=> 4-Hydroxybutanoate + NADP  (cytosol)
   Genes: pgv:SL003B_2452

6. RXN-8889, EC 2.8.3.-
   Acetyl-CoA + 4-Hydroxybutanoate <=> 4-Hydroxybutyryl-CoA + Acetate  (cytosol)
   Genes: sals:SLNWT_0068 or dal:Dalk_4382

7. (E)-Glutaconate CoA-transferase, EC 2.8.3.12
   (S)-2-Hydroxyglutarate + Acetyl-CoA <=> 2-Hydroxyglutaryl-CoA + Acetate  (cytosol)
   Genes: sini:GT972_08450 or myo:OEM_05250

8. butanal dehydrogenase, EC 1.2.1.10, 1.2.1.57, 1.2.1.87
   Butanal + NAD + CoA <=> NADH + H+ + Butyryl-CoA  (cytosol)
   Genes: mit:OCO_14620